# Metabolic pathways - Gloeocapsopsis dulcis (part 4 of 7)
KEGG pathway gdu01100
Organism: Gloeocapsopsis dulcis (Prokaryotes > Bacteria > Cyanobacteriota > Gloeocapsopsis)
Projected from a reference pathway through KEGG orthologs, so not all of it need apply to this organism.

## Riboflavin biosynthesis, plants and bacteria, GTP => riboflavin/FMN/FAD (module M00125, partly present)
7) 6,7-Dimethyl-8-(D-ribityl)lumazine <=> Riboflavin. 2 6,7-Dimethyl-8-(D-ribityl)lumazine <=> Riboflavin + 5-Amino-6-(1-D-ribitylamino)uracil (R00066, EC 2.5.1.9). Catalysed by riboflavin synthase: P0S91_04400.
8) Riboflavin <=> FMN. ATP + Riboflavin <=> ADP + FMN (R00549, EC 2.7.1.26). Catalysed by riboflavin kinase / FMN adenylyltransferase: P0S91_00340.
9) FMN <=> FAD. ATP + FMN <=> Diphosphate + FAD (R00161, EC 2.7.7.2). Catalysed by riboflavin kinase / FMN adenylyltransferase: P0S91_00340.

## Cobalamin biosynthesis, cobyrinate a,c-diamide => cobalamin (module M00122, partly present)
1) Cob(II)yrinate a,c diamide <=> Adenosyl cobyrinate a,c diamide. 2 ATP + 2 Cob(II)yrinate a,c diamide + [Reduced NADPH---hemoprotein reductase] <=> 2 Triphosphate + 2 Adenosyl cobyrinate a,c diamide + [Oxidized NADPH---hemoprotein reductase] (R12184, EC 2.5.1.17). Catalysed by cob(I)alamin adenosyltransferase: P0S91_18170; cob(I)alamin adenosyltransferase: P0S91_08825, cobO (P0S91_15910).
2) Adenosyl cobyrinate a,c diamide <=> Adenosyl cobyrinate hexaamide. Adenosyl cobyrinate a,c diamide + 4 L-Glutamine + 4 ATP + 4 H2O <=> Adenosyl cobyrinate hexaamide + 4 L-Glutamate + 4 Orthophosphate + 4 ADP (R05225, EC 6.3.5.10). Catalysed by adenosylcobyric acid synthase: cobQ (P0S91_12050).
3) Adenosyl cobyrinate hexaamide <=> Adenosyl cobinamide. ATP + Adenosyl cobyrinate hexaamide + (R)-1-Aminopropan-2-ol <=> ADP + Orthophosphate + Adenosyl cobinamide (R07302, EC 6.3.1.10). Catalysed by adenosylcobinamide-phosphate synthase: cbiB (P0S91_04560).
4) Adenosyl cobinamide <=> Adenosyl cobinamide phosphate. Adenosyl cobinamide + ATP <=> Adenosyl cobinamide phosphate + ADP (R05221, EC 2.7.1.156). Catalysed by adenosylcobinamide kinase / adenosylcobinamide-phosphate guanylyltransferase: cobU (P0S91_02540). Alternatively: Adenosyl cobinamide + GTP <=> Adenosyl cobinamide phosphate + GDP (R06558, EC 2.7.1.156). Catalysed by adenosylcobinamide kinase / adenosylcobinamide-phosphate guanylyltransferase: cobU.
Alternative to steps 3-4: Adenosyl cobyrinate hexaamide <=> Adenosyl cobinamide phosphate. Adenosyl cobyrinate hexaamide + D-1-Aminopropan-2-ol O-phosphate + ATP <=> Adenosyl cobinamide phosphate + ADP + Orthophosphate (R06529, EC 6.3.1.10). Catalysed by adenosylcobinamide-phosphate synthase: cbiB.
5) Adenosyl cobinamide phosphate <=> Adenosine-GDP-cobinamide. Adenosyl cobinamide phosphate + GTP <=> Adenosine-GDP-cobinamide + Diphosphate (R05222, EC 2.7.7.62). Catalysed by adenosylcobinamide kinase / adenosylcobinamide-phosphate guanylyltransferase: cobU.
6) New starting compound: Dimethylbenzimidazole <=> N1-(5-Phospho-alpha-D-ribosyl)-5,6-dimethylbenzimidazole. Reaction R04148. No gene is listed for this step.
7) N1-(5-Phospho-alpha-D-ribosyl)-5,6-dimethylbenzimidazole <=> alpha-Ribazole. Reaction R04594. No gene is listed for this step.
8) Adenosine-GDP-cobinamide + alpha-Ribazole <=> Cobamide coenzyme. Cobamide coenzyme + GMP <=> Adenosine-GDP-cobinamide + alpha-Ribazole (R05223, EC 2.7.8.26). Catalysed by adenosylcobinamide-GDP ribazoletransferase: cobS (P0S91_23935).

## Pimeloyl-ACP biosynthesis, BioC-BioH pathway, malonyl-ACP => pimeloyl-ACP (module M00572, partly present)
1) Malonyl-[acyl-carrier protein] <=> Malonyl-[acp] methyl ester. Reaction R09543. No gene is listed for this step.
2) Malonyl-[acp] methyl ester <=> 3-Ketoglutaryl-[acp] methyl ester. Malonyl-[acp] methyl ester + Malonyl-[acyl-carrier protein] <=> 3-Ketoglutaryl-[acp] methyl ester + CO2 + Acyl-carrier protein (R10115, EC 2.3.1.179). Catalysed by 3-oxoacyl-[acyl-carrier-protein] synthase II: fabF, P0S91_22100.
3) 3-Ketoglutaryl-[acp] methyl ester <=> 3-Hydroxyglutaryl-[acp] methyl ester. 3-Ketoglutaryl-[acp] methyl ester + NADPH + H+ <=> 3-Hydroxyglutaryl-[acp] methyl ester + NADP+ (R10116, EC 1.1.1.100). Catalysed by 3-oxoacyl-[acyl-carrier protein] reductase: P0S91_06320, P0S91_07305, P0S91_08310, P0S91_13010, fabG, P0S91_20035.
4) 3-Hydroxyglutaryl-[acp] methyl ester <=> Enoylglutaryl-[acp] methyl ester. 3-Hydroxyglutaryl-[acp] methyl ester <=> Enoylglutaryl-[acp] methyl ester + H2O (R10117, EC 4.2.1.59). Catalysed by 3-hydroxyacyl-[acyl-carrier-protein] dehydratase: fabZ.
5) Enoylglutaryl-[acp] methyl ester <=> Glutaryl-[acp] methyl ester. Enoylglutaryl-[acp] methyl ester + NADPH + H+ <=> Glutaryl-[acp] methyl ester + NADP+ (R10118, EC 1.3.1.10). Catalysed by enoyl-[acyl-carrier protein] reductase I: fabI.
6) Glutaryl-[acp] methyl ester <=> 3-Ketopimeloyl-[acp] methyl ester. Glutaryl-[acp] methyl ester + Malonyl-[acyl-carrier protein] <=> 3-Ketopimeloyl-[acp] methyl ester + CO2 + Acyl-carrier protein (R10119, EC 2.3.1.179). Catalysed by 3-oxoacyl-[acyl-carrier-protein] synthase II: fabF, P0S91_22100.
7) 3-Ketopimeloyl-[acp] methyl ester <=> 3-Hydroxypimeloyl-[acp] methyl ester. 3-Ketopimeloyl-[acp] methyl ester + NADPH + H+ <=> 3-Hydroxypimeloyl-[acp] methyl ester + NADP+ (R10120, EC 1.1.1.100). Catalysed by 3-oxoacyl-[acyl-carrier protein] reductase: P0S91_06320, P0S91_07305, P0S91_08310, P0S91_13010, fabG, P0S91_20035.
8) 3-Hydroxypimeloyl-[acp] methyl ester <=> Enoylpimeloyl-[acp] methyl ester. 3-Hydroxypimeloyl-[acp] methyl ester <=> Enoylpimeloyl-[acp] methyl ester + H2O (R10121, EC 4.2.1.59). Catalysed by 3-hydroxyacyl-[acyl-carrier-protein] dehydratase: fabZ.
9) Enoylpimeloyl-[acp] methyl ester <=> Pimeloyl-[acyl-carrier protein] methyl ester. Enoylpimeloyl-[acp] methyl ester + NADPH + H+ <=> Pimeloyl-[acyl-carrier protein] methyl ester + NADP+ (R10122, EC 1.3.1.10). Catalysed by enoyl-[acyl-carrier protein] reductase I: fabI.
10) Pimeloyl-[acyl-carrier protein] methyl ester <=> Pimeloyl-[acyl-carrier protein]. Reaction R09725. No gene is listed for this step.

## Shikimate pathway, phosphoenolpyruvate + erythrose-4P => chorismate (module M00022, partly present)
1) Phosphoenolpyruvate + D-Erythrose 4-phosphate <=> 2-Dehydro-3-deoxy-D-arabino-heptonate 7-phosphate. Phosphoenolpyruvate + D-Erythrose 4-phosphate + H2O <=> 2-Dehydro-3-deoxy-D-arabino-heptonate 7-phosphate + Orthophosphate (R01826, EC 2.5.1.54). Catalysed by 3-deoxy-7-phosphoheptulonate synthase: P0S91_03180; 3-deoxy-7-phosphoheptulonate synthase: aroF (P0S91_15335).
2) 2-Dehydro-3-deoxy-D-arabino-heptonate 7-phosphate <=> 3-Dehydroquinate. 2-Dehydro-3-deoxy-D-arabino-heptonate 7-phosphate <=> 3-Dehydroquinate + Orthophosphate (R03083, EC 4.2.3.4). Catalysed by 3-dehydroquinate synthase: P0S91_14045, aroB (P0S91_23040).
3) 3-Dehydroquinate <=> 3-Dehydroshikimate. 3-Dehydroquinate <=> 3-Dehydroshikimate + H2O (R03084, EC 4.2.1.10). Catalysed by 3-dehydroquinate dehydratase II: aroQ (P0S91_22620).
4) 3-Dehydroshikimate <=> Shikimate. Reaction R02413. No gene is listed for this step.
5) Shikimate <=> Shikimate 3-phosphate. ATP + Shikimate <=> ADP + Shikimate 3-phosphate (R02412, EC 2.7.1.71). Catalysed by shikimate kinase: P0S91_22515.
6) Shikimate 3-phosphate <=> 5-O-(1-Carboxyvinyl)-3-phosphoshikimate. Phosphoenolpyruvate + Shikimate 3-phosphate <=> Orthophosphate + 5-O-(1-Carboxyvinyl)-3-phosphoshikimate (R03460, EC 2.5.1.19). Catalysed by 3-phosphoshikimate 1-carboxyvinyltransferase: aroA (P0S91_15630).
7) 5-O-(1-Carboxyvinyl)-3-phosphoshikimate <=> Chorismate. 5-O-(1-Carboxyvinyl)-3-phosphoshikimate <=> Chorismate + Orthophosphate (R01714, EC 4.2.3.5). Catalysed by chorismate synthase: aroC (P0S91_10745).

## De novo pyrimidine biosynthesis, glutamine (+ PRPP) => UMP (module M00051, partly present)
1) L-Glutamine <=> Carbamoyl phosphate. Reaction R00575 (carB, carA), as in step 2 of module M00978.
2) Carbamoyl phosphate <=> N-Carbamoyl-L-aspartate. Carbamoyl phosphate + L-Aspartate <=> Orthophosphate + N-Carbamoyl-L-aspartate (R01397, EC 2.1.3.2). Catalysed by aspartate carbamoyltransferase catalytic subunit: P0S91_01875.
3) N-Carbamoyl-L-aspartate <=> (S)-Dihydroorotate. (S)-Dihydroorotate + H2O <=> N-Carbamoyl-L-aspartate (R01993, EC 3.5.2.3). Catalysed by dihydroorotase: P0S91_14925, P0S91_15600.
4) (S)-Dihydroorotate <=> Orotate. (S)-Dihydroorotate + Quinone <=> Orotate + Hydroquinone (R01868, EC 1.3.5.2). Catalysed by dihydroorotate dehydrogenase: P0S91_04100.
5) Orotate + 5-Phospho-alpha-D-ribose 1-diphosphate <=> Orotidine 5'-phosphate. Orotidine 5'-phosphate + Diphosphate <=> Orotate + 5-Phospho-alpha-D-ribose 1-diphosphate (R01870, EC 2.4.2.10). Catalysed by orotate phosphoribosyltransferase: pyrE (P0S91_08270), pyrE (P0S91_16560); uridine monophosphate synthetase: P0S91_01585.
6) Orotidine 5'-phosphate <=> UMP. Orotidine 5'-phosphate <=> UMP + CO2 (R00965, EC 4.1.1.23). Catalysed by orotidine-5'-phosphate decarboxylase: pyrF (P0S91_04130); uridine monophosphate synthetase: P0S91_01585.

## Ubiquinone biosynthesis, prokaryotes, chorismate (+ polyprenyl-PP) => ubiquinol (module M00117, partly present)
1) Chorismate <=> 4-Hydroxybenzoate. 4-Hydroxybenzoate + Pyruvate <=> Chorismate (R01302, EC 4.1.3.40). Catalysed by chorismate lyase: P0S91_19150.
2) 4-Hydroxybenzoate + all-trans-Polyprenyl diphosphate <=> 4-Hydroxy-3-polyprenylbenzoate. all-trans-Polyprenyl diphosphate + 4-Hydroxybenzoate <=> 4-Hydroxy-3-polyprenylbenzoate + Diphosphate (R05000, EC 2.5.1.39). Catalysed by 4-hydroxybenzoate polyprenyltransferase: P0S91_21085.
3) 4-Hydroxy-3-polyprenylbenzoate <=> 2-Polyprenylphenol. 2-Polyprenylphenol + CO2 <=> 4-Hydroxy-3-polyprenylbenzoate (R04985, EC 4.1.1.98). Catalysed by 4-hydroxy-3-polyprenylbenzoate decarboxylase: P0S91_03520; flavin prenyltransferase: P0S91_22495.
4) 2-Polyprenylphenol <=> 2-Polyprenyl-6-hydroxyphenol. Reaction R08768. No gene is listed for this step.
5) 2-Polyprenyl-6-hydroxyphenol <=> 2-Polyprenyl-6-methoxyphenol. 2-Polyprenyl-6-hydroxyphenol + S-Adenosyl-L-methionine <=> 2-Polyprenyl-6-methoxyphenol + S-Adenosyl-L-homocysteine (R08769, EC 2.1.1.222). Catalysed by 2-polyprenyl-6-hydroxyphenyl methylase / 3-demethylubiquinone-9 3-methyltransferase: ubiG (P0S91_07535).
6) 2-Polyprenyl-6-methoxyphenol <=> 2-Methoxy-6-all-trans-polyprenyl-1,4-benzoquinol. 2-Polyprenyl-6-methoxyphenol + Oxygen <=> 2-Methoxy-6-all-trans-polyprenyl-1,4-benzoquinol + H2O (R12658, EC 1.14.13.-). Catalysed by 2-octaprenyl-6-methoxyphenol hydroxylase: P0S91_07720.
7) 2-Methoxy-6-all-trans-polyprenyl-1,4-benzoquinol <=> 5-Methoxy-2-methyl-3-(all-trans-polyprenyl)benzene-1,4-diol. Reaction R09737. No gene is listed for this step.
8) 5-Methoxy-2-methyl-3-(all-trans-polyprenyl)benzene-1,4-diol <=> 3-Demethylubiquinol. Reaction R12067. No gene is listed for this step.
9) 3-Demethylubiquinol <=> Ubiquinol. S-Adenosyl-L-methionine + 3-Demethylubiquinol <=> S-Adenosyl-L-homocysteine + Ubiquinol (R12657, EC 2.1.1.64). Catalysed by 2-polyprenyl-6-hydroxyphenyl methylase / 3-demethylubiquinone-9 3-methyltransferase: ubiG.

## Thiamine biosynthesis, prokaryotes, AIR (+ DXP/tyrosine) => TMP/TPP (module M00127, partly present)
1) Sulfur-carrier protein <=> Adenylyl-[sulfur-carrier protein]. Reaction R07459. No gene is listed for this step.
2) Adenylyl-[sulfur-carrier protein] <=> Thiocarboxy-[sulfur-carrier protein]. Reaction R07461. No gene is listed for this step.
3) New starting compound: L-Tyrosine <=> Iminoglycine. Reaction R10246. No gene is listed for this step.
4) 1-Deoxy-D-xylulose 5-phosphate + Iminoglycine + Thiocarboxy-[sulfur-carrier protein] <=> 2-[(2R,5Z)-2-Carboxy-4-methylthiazol-5(2H)-ylidene]ethyl phosphate. 1-Deoxy-D-xylulose 5-phosphate + Iminoglycine + Thiocarboxy-[sulfur-carrier protein] <=> 2-[(2R,5Z)-2-Carboxy-4-methylthiazol-5(2H)-ylidene]ethyl phosphate + Sulfur-carrier protein + 2 H2O (R10247, EC 2.8.1.10). Catalysed by thiazole synthase: thiO (P0S91_12935).
5) 2-[(2R,5Z)-2-Carboxy-4-methylthiazol-5(2H)-ylidene]ethyl phosphate <=> 2-(2-Carboxy-4-methylthiazol-5-yl)ethyl phosphate. Reaction R09977. No gene is listed for this step.
6) New starting compound: Aminoimidazole ribotide <=> 4-Amino-2-methyl-5-(phosphooxymethyl)pyrimidine. Aminoimidazole ribotide + S-Adenosyl-L-methionine <=> 4-Amino-2-methyl-5-(phosphooxymethyl)pyrimidine + 5'-Deoxyadenosine + L-Methionine + Formate + CO (R03472, EC 4.1.99.17). Catalysed by phosphomethylpyrimidine synthase: thiC (P0S91_16555).
7) 4-Amino-2-methyl-5-(phosphooxymethyl)pyrimidine <=> 4-Amino-5-hydroxymethyl-2-methylpyrimidine diphosphate. ATP + 4-Amino-2-methyl-5-(phosphooxymethyl)pyrimidine <=> ADP + 4-Amino-5-hydroxymethyl-2-methylpyrimidine diphosphate (R04509, EC 2.7.4.7). Catalysed by hydroxymethylpyrimidine/phosphomethylpyrimidine kinase: thiD (P0S91_20385).
8) 4-Amino-5-hydroxymethyl-2-methylpyrimidine diphosphate + 2-(2-Carboxy-4-methylthiazol-5-yl)ethyl phosphate <=> Thiamin monophosphate. 4-Amino-5-hydroxymethyl-2-methylpyrimidine diphosphate + 2-(2-Carboxy-4-methylthiazol-5-yl)ethyl phosphate <=> Thiamin monophosphate + Diphosphate + CO2 (R10712, EC 2.5.1.3). Catalysed by thiamine-phosphate pyrophosphorylase: P0S91_15815.
9) Thiamin monophosphate <=> Thiamin diphosphate. ATP + Thiamin monophosphate <=> ADP + Thiamin diphosphate (R00617, EC 2.7.4.16). Catalysed by thiamine-monophosphate kinase: thiL (P0S91_25200).

## Pyrimidine degradation, uracil => beta-alanine, thymine => 3-aminoisobutanoate (module M00046, partly present)
1) Uracil <=> 5,6-Dihydrouracil. Reaction R00978 or R00977. No gene is listed for this step.
2) 5,6-Dihydrouracil <=> 3-Ureidopropionate. 5,6-Dihydrouracil + H2O <=> 3-Ureidopropionate (R02269, EC 3.5.2.2). Catalysed by dihydropyrimidinase: hydA (P0S91_00800).
3) 3-Ureidopropionate <=> beta-Alanine. 3-Ureidopropionate + H2O <=> beta-Alanine + CO2 + Ammonia (R00905, EC 3.5.1.6). Catalysed by beta-ureidopropionase / N-carbamoyl-L-amino-acid hydrolase: P0S91_24405.
4) New starting compound: Thymine <=> (R)-5,6-Dihydrothymine. Reaction R01415 or R11026. No gene is listed for this step.
5) (R)-5,6-Dihydrothymine <=> (R)-3-Ureidoisobutyrate. (R)-5,6-Dihydrothymine + H2O <=> (R)-3-Ureidoisobutyrate (R03055, EC 3.5.2.2). Catalysed by dihydropyrimidinase: hydA.
6) (R)-3-Ureidoisobutyrate <=> (R)-3-Amino-2-methylpropanoate. (R)-3-Ureidoisobutyrate + H2O <=> (R)-3-Amino-2-methylpropanoate + CO2 + Ammonia (R04666, EC 3.5.1.6). Catalysed by beta-ureidopropionase / N-carbamoyl-L-amino-acid hydrolase: P0S91_24405.

## Deoxyribonucleotide biosynthesis, ADP/GDP/CDP/UDP => dATP/dGTP/dCTP/dUTP (module M00053, partly present)
1) ADP <=> dADP. Reaction R02017. No gene is listed for this step.
2) dADP <=> dATP. ATP + dADP <=> ADP + dATP (R01137, EC 2.7.4.6). Catalysed by nucleoside-diphosphate kinase: ndk.
3) New starting compound: GDP <=> dGDP. Reaction R02019. No gene is listed for this step.
4) dGDP <=> dGTP. ATP + dGDP <=> ADP + dGTP (R01857, EC 2.7.4.6). Catalysed by nucleoside-diphosphate kinase: ndk.
5) New starting compound: CDP <=> dCDP. Reaction R02024. No gene is listed for this step.
6) dCDP <=> dCTP. ATP + dCDP <=> ADP + dCTP (R02326, EC 2.7.4.6). Catalysed by nucleoside-diphosphate kinase: ndk.
7) New starting compound: UDP <=> dUDP. Reaction R02018. No gene is listed for this step.
8) dUDP <=> dUTP. ATP + dUDP <=> ADP + dUTP (R02331, EC 2.7.4.6). Catalysed by nucleoside-diphosphate kinase: ndk.

## Purine degradation, xanthine => urea (module M00546, partly present)
1) Xanthine <=> Urate. Reaction R02103 or R02107. No gene is listed for this step.
2) Urate <=> 5-Hydroxyisourate. Urate + NADH + H+ + Oxygen <=> 5-Hydroxyisourate + NAD+ + H2O (R09514, EC 1.14.13.113). Catalysed by FAD-dependent urate hydroxylase: hpxO (P0S91_25375).
3) 5-Hydroxyisourate <=> 5-Hydroxy-2-oxo-4-ureido-2,5-dihydro-1H-imidazole-5-carboxylate. 5-Hydroxyisourate + H2O <=> 5-Hydroxy-2-oxo-4-ureido-2,5-dihydro-1H-imidazole-5-carboxylate (R06601, EC 3.5.2.17). Catalysed by 5-hydroxyisourate hydrolase: uraH (P0S91_25385).
4) 5-Hydroxy-2-oxo-4-ureido-2,5-dihydro-1H-imidazole-5-carboxylate <=> (S)-Allantoin. 5-Hydroxy-2-oxo-4-ureido-2,5-dihydro-1H-imidazole-5-carboxylate <=> (S)-Allantoin + CO2 (R06604, EC 4.1.1.97). Catalysed by 2-oxo-4-hydroxy-4-carboxy-5-ureidoimidazoline decarboxylase: uraD (P0S91_07945).
5) (S)-Allantoin <=> Allantoate. (S)-Allantoin + H2O <=> Allantoate (R02425, EC 3.5.2.5). Catalysed by allantoinase: puuE (P0S91_23920).
6) Allantoate <=> Urea. Reaction R02422. No gene is listed for this step.

## Pyrimidine deoxyribonucleotide biosynthesis, UDP => dTTP (module M00938, partly present)
1) UDP <=> dUDP. Reaction R02018. No gene is listed for this step.
2) dUDP <=> dUTP. Reaction R02331 (ndk), as in step 8 of module M00053.
3) dUTP <=> dUMP. Reaction R02100. No gene is listed for this step.
4) dUMP <=> dTMP. dUMP + 5,10-Methylenetetrahydrofolate <=> Dihydrofolate + dTMP (R02101, EC 2.1.1.45). Catalysed by thymidylate synthase: P0S91_18180.
5) dTMP <=> dTDP. ATP + dTMP <=> ADP + dTDP (R02094, EC 2.7.4.9). Catalysed by dTMP kinase: tmk (P0S91_12105).
6) dTDP <=> dTTP. ATP + dTDP <=> ADP + dTTP (R02093, EC 2.7.4.6). Catalysed by nucleoside-diphosphate kinase: ndk.

## Adenine ribonucleotide degradation, AMP => Urate (module M00958, partly present)
1) AMP <=> IMP. Reaction R00181. No gene is listed for this step.
2) IMP <=> Inosine. IMP + H2O <=> Inosine + Orthophosphate (R01126, EC 3.1.3.5). Catalysed by 5'/3'-nucleotidase: surE (P0S91_00335), surE (P0S91_10130).
3) From the substrate of step 1: AMP <=> Adenosine. AMP + H2O <=> Adenosine + Orthophosphate (R00183, EC 3.1.3.5). Catalysed by 5'/3'-nucleotidase: surE.
4) Adenosine <=> Inosine. Adenosine + H2O <=> Inosine + Ammonia (R01560, EC 3.5.4.4). Catalysed by adenosine deaminase: P0S91_03040; purine-nucleoside/S-methyl-5'-thioadenosine phosphorylase / adenosine deaminase: pgeF (P0S91_09500).
5) Inosine <=> Hypoxanthine. Inosine + Orthophosphate <=> Hypoxanthine + alpha-D-Ribose 1-phosphate (R01863, EC 2.4.2.1). Catalysed by purine-nucleoside/S-methyl-5'-thioadenosine phosphorylase / adenosine deaminase: pgeF.
6) Hypoxanthine <=> Xanthine. Reaction R01768 or R01769. No gene is listed for this step.
7) Xanthine <=> Urate. Reaction R02103 or R02107. No gene is listed for this step.

## Phenylalanine biosynthesis, chorismate => phenylpyruvate => phenylalanine (module M00024, partly present)
1) Chorismate <=> Prephenate (R01715, EC 5.4.99.5). Catalysed by chorismate mutase: aroH (P0S91_23105).
2) Prephenate <=> Phenylpyruvate. Prephenate <=> Phenylpyruvate + H2O + CO2 (R01373, EC 4.2.1.51). Catalysed by prephenate dehydratase: pheA (P0S91_08350).
3) Phenylpyruvate <=> L-Phenylalanine. L-Phenylalanine + 2-Oxoglutarate <=> Phenylpyruvate + L-Glutamate (R00694, EC 2.6.1.1, 2.6.1.9). Catalysed by aspartate aminotransferase: P0S91_03155; histidinol-phosphate aminotransferase: hisC, P0S91_17655.

## GABA (gamma-Aminobutyrate) shunt (module M00027, partly present)
1) L-Glutamate <=> 4-Aminobutanoate. L-Glutamate <=> 4-Aminobutanoate + CO2 (R00261, EC 4.1.1.15). Catalysed by glutamate decarboxylase: panP.
2) 4-Aminobutanoate <=> Succinate semialdehyde. Reaction R01648 or R10178. No gene is listed for this step.
3) Succinate semialdehyde <=> Succinate. Succinate semialdehyde + NAD+ + H2O <=> Succinate + NADH + H+ (R00713, EC 1.2.1.16). Catalysed by succinate-semialdehyde dehydrogenase / glutarate-semialdehyde dehydrogenase: P0S91_02860. Alternatively: Succinate semialdehyde + NADP+ + H2O <=> Succinate + NADPH + H+ (R00714, EC 1.2.1.16, 1.2.1.79). Catalysed by succinate-semialdehyde dehydrogenase / glutarate-semialdehyde dehydrogenase: P0S91_02860.

## Methionine degradation (module M00035, partly present)
1) L-Methionine <=> S-Adenosyl-L-methionine. Orthophosphate + Diphosphate + S-Adenosyl-L-methionine <=> ATP + L-Methionine + H2O (R00177, EC 2.5.1.6). Catalysed by S-adenosylmethionine synthetase: metK (P0S91_22140).
2) S-Adenosyl-L-methionine <=> S-Adenosyl-L-homocysteine. S-Adenosyl-L-methionine + DNA cytosine <=> S-Adenosyl-L-homocysteine + 5-Methylcytosine in DNA (R04858, EC 2.1.1.37). Catalysed by DNA (cytosine-5)-methyltransferase 1: P0S91_23785.
3) S-Adenosyl-L-homocysteine <=> L-Homocysteine. S-Adenosyl-L-homocysteine + H2O <=> Adenosine + L-Homocysteine (R00192, EC 3.13.2.1). Catalysed by adenosylhomocysteinase: ahcY (P0S91_15210).
4) L-Serine + L-Homocysteine <=> L-Cystathionine. Reaction R01290. No gene is listed for this step.

## Polyamine biosynthesis, arginine => agmatine => putrescine => spermidine (module M00133, partly present)
1) L-Arginine <=> Agmatine. L-Arginine <=> Agmatine + CO2 (R00566, EC 4.1.1.19). Catalysed by arginine decarboxylase: speA (P0S91_08755).
2) Agmatine <=> Putrescine. Agmatine + H2O <=> Putrescine + Urea (R01157, EC 3.5.3.11). Catalysed by agmatinase: speB (P0S91_12060), speB (P0S91_23170).
3) New starting compound: S-Adenosyl-L-methionine <=> S-Adenosylmethioninamine. Reaction R00178. No gene is listed for this step.
4) S-Adenosylmethioninamine + Putrescine <=> Spermidine. S-Adenosylmethioninamine + Putrescine <=> 5'-Methylthioadenosine + Spermidine (R01920, EC 2.5.1.16). Catalysed by spermidine synthase: P0S91_02075.

## C1-unit interconversion, prokaryotes (module M00140, partly present)
1) Tetrahydrofolate <=> 5,10-Methylenetetrahydrofolate. Reaction R00945 (P0S91_22600), as in step 6 of module M00532.
2) 5,10-Methylenetetrahydrofolate <=> 5,10-Methenyltetrahydrofolate. 5,10-Methylenetetrahydrofolate + NADP+ <=> 5,10-Methenyltetrahydrofolate + NADPH (R01220, EC 1.5.1.5). Catalysed by methylenetetrahydrofolate dehydrogenase (NADP+) / methenyltetrahydrofolate cyclohydrolase: folD (P0S91_13615).
3) 5,10-Methenyltetrahydrofolate <=> 10-Formyltetrahydrofolate. 5,10-Methenyltetrahydrofolate + H2O <=> 10-Formyltetrahydrofolate + H+ (R01655, EC 3.5.4.9). Catalysed by methylenetetrahydrofolate dehydrogenase (NADP+) / methenyltetrahydrofolate cyclohydrolase: folD.
4) 10-Formyltetrahydrofolate <=> Tetrahydrofolate. Reaction R00943. No gene is listed for this step.

## Isoleucine biosynthesis, pyruvate => 2-oxobutanoate (module M00535, partly present)
1) Pyruvate <=> (R)-2-Methylmalate. Reaction R07399. No gene is listed for this step.
2) (R)-2-Methylmalate <=> 2-Methylmaleate. (R)-2-Methylmalate <=> 2-Methylmaleate + H2O (R03896, EC 4.2.1.35). Catalysed by 3-isopropylmalate/(R)-2-methylmalate dehydratase large subunit: P0S91_05520; 3-isopropylmalate/(R)-2-methylmalate dehydratase small subunit: P0S91_09950.
3) 2-Methylmaleate <=> D-erythro-3-Methylmalate. 2-Methylmaleate + H2O <=> D-erythro-3-Methylmalate (R03898, EC 4.2.1.35). Catalysed by 3-isopropylmalate/(R)-2-methylmalate dehydratase large subunit: P0S91_05520; 3-isopropylmalate/(R)-2-methylmalate dehydratase small subunit: P0S91_09950.
4) D-erythro-3-Methylmalate <=> 2-Oxobutanoate. 2-Oxobutanoate + CO2 + NADH + H+ <=> D-erythro-3-Methylmalate + NAD+ (R00994, EC 1.1.1.85). Catalysed by 3-isopropylmalate dehydrogenase: leuB.

## Guanine ribonucleotide degradation, GMP => Urate (module M00959, partly present)
1) GMP <=> Guanosine. GMP + H2O <=> Guanosine + Orthophosphate (R01227, EC 3.1.3.5). Catalysed by 5'/3'-nucleotidase: surE.
2) Guanosine <=> Guanine. Guanosine + Orthophosphate <=> Guanine + alpha-D-Ribose 1-phosphate (R02147, EC 2.4.2.1). Catalysed by purine-nucleoside/S-methyl-5'-thioadenosine phosphorylase / adenosine deaminase: pgeF.
3) Guanine <=> Xanthine. Guanine + H2O <=> Xanthine + Ammonia (R01676, EC 3.5.4.3). Catalysed by guanine deaminase: guaD (P0S91_14785).
4) Xanthine <=> Urate. Reaction R02103 or R02107. No gene is listed for this step.

## Thiamine salvage pathway, HMP/HET => TMP (module M00899, partly present)
1) 5-(2-Hydroxyethyl)-4-methylthiazole <=> 4-Methyl-5-(2-phosphooxyethyl)thiazole. Reaction R04448. No gene is listed for this step.
2) New starting compound: 4-Amino-5-hydroxymethyl-2-methylpyrimidine <=> 4-Amino-2-methyl-5-(phosphooxymethyl)pyrimidine. ATP + 4-Amino-5-hydroxymethyl-2-methylpyrimidine <=> ADP + 4-Amino-2-methyl-5-(phosphooxymethyl)pyrimidine (R03471, EC 2.7.1.49). Catalysed by hydroxymethylpyrimidine/phosphomethylpyrimidine kinase: thiD.
3) 4-Amino-2-methyl-5-(phosphooxymethyl)pyrimidine <=> 4-Amino-5-hydroxymethyl-2-methylpyrimidine diphosphate. Reaction R04509 (thiD), as in step 7 of module M00127.
4) 4-Amino-5-hydroxymethyl-2-methylpyrimidine diphosphate + 4-Methyl-5-(2-phosphooxyethyl)thiazole <=> Thiamin monophosphate. 4-Amino-5-hydroxymethyl-2-methylpyrimidine diphosphate + 4-Methyl-5-(2-phosphooxyethyl)thiazole <=> Diphosphate + Thiamin monophosphate (R03223, EC 2.5.1.3). Catalysed by thiamine-phosphate pyrophosphorylase: P0S91_15815.

## Further reactions
3-Oxopropanoate <=> 3-Hydroxypropanoate. 3-Hydroxypropanoate + NADP+ <=> 3-Oxopropanoate + NADPH + H+ (R09289, EC 1.1.1.-). Catalysed by 3-hydroxy acid dehydrogenase / malonic semialdehyde reductase: P0S91_02590.
L-Phenylalanine <=> trans-Cinnamate. L-Phenylalanine <=> trans-Cinnamate + Ammonia (R00697, EC 4.3.1.24). Catalysed by phenylalanine ammonia-lyase: P0S91_24645.
Pyruvate <=> Phosphoenolpyruvate. ATP + Pyruvate + H2O <=> AMP + Phosphoenolpyruvate + Orthophosphate (R00199, EC 2.7.9.2). Catalysed by pyruvate, water dikinase: P0S91_04060, ppsA (P0S91_08790), P0S91_16605, ppsA (P0S91_24270).
2-Oxoglutarate <=> L-Glutamate. L-Glutamate + NADP+ + H2O <=> 2-Oxoglutarate + Ammonia + NADPH + H+ (R00248, EC 1.4.1.3). Catalysed by glutamate dehydrogenase (NAD(P)+): P0S91_18070.
5'-Methylthioadenosine <=> S-Methyl-5-thio-D-ribose 1-phosphate. 5'-Methylthioadenosine + Orthophosphate <=> Adenine + S-Methyl-5-thio-D-ribose 1-phosphate (R01402, EC 2.4.2.28). Catalysed by 5'-methylthioadenosine phosphorylase: P0S91_12775; purine-nucleoside/S-methyl-5'-thioadenosine phosphorylase / adenosine deaminase: pgeF.
S-Methyl-5-thio-D-ribose 1-phosphate <=> S-Methyl-5-thio-D-ribulose 1-phosphate (R04420, EC 5.3.1.23). Catalysed by methylthioribose-1-phosphate isomerase: mtnA (P0S91_16020).
trans-Anhydromevalonate 5-phosphate <=> Isopentenyl phosphate. trans-Anhydromevalonate 5-phosphate <=> Isopentenyl phosphate + CO2 (R12895, EC 4.1.1.126). Catalysed by flavin prenyltransferase: P0S91_22495.
(5S,6S)-6-Amino-5-hydroxycyclohexa-1,3-diene-1-carboxylate <=> (1R,6S)-6-Amino-5-oxocyclohex-2-ene-1-carboxylate (R09707, EC 5.3.3.17). Catalysed by trans-2,3-dihydro-3-hydroxyanthranilate isomerase: P0S91_09670.
Dolichyl phosphate D-mannose + [Protein]-L-serine <=> (Man)1 (Ser/Thr)1. Dolichyl phosphate D-mannose + [Protein]-L-serine <=> Dolichyl phosphate + G13027 (R07620, EC 2.4.1.109). Catalysed by dolichyl-phosphate-mannose-protein mannosyltransferase: P0S91_16760.
5-Oxopentanoate <=> Glutarate. 5-Oxopentanoate + NAD+ + H2O <=> Glutarate + NADH + H+ (R02401, EC 1.2.1.20). Catalysed by succinate-semialdehyde dehydrogenase / glutarate-semialdehyde dehydrogenase: P0S91_02860.
(S)-2-Hydroxyglutarate <=> 2-Oxoglutarate. (S)-2-Hydroxyglutarate + Quinone <=> 2-Oxoglutarate + Hydroquinone (R12217, EC 1.1.5.13). Catalysed by (S)-2-hydroxyglutarate dehydrogenase: lhgO (P0S91_21530), lhgO (P0S91_24495).
UDP-N-acetyl-alpha-D-glucosamine <=> UDP-3-O-(3-hydroxytetradecanoyl)-N-acetylglucosamine. (3R)-3-Hydroxytetradecanoyl-[acyl-carrier protein] + UDP-N-acetyl-alpha-D-glucosamine <=> Acyl-carrier protein + UDP-3-O-(3-hydroxytetradecanoyl)-N-acetylglucosamine (R04567, EC 2.3.1.129). Catalysed by UDP-N-acetylglucosamine acyltransferase: lpxA (P0S91_23775).
UDP-3-O-(3-hydroxytetradecanoyl)-N-acetylglucosamine <=> UDP-3-O-(3-hydroxytetradecanoyl)-D-glucosamine. UDP-3-O-(3-hydroxytetradecanoyl)-N-acetylglucosamine + H2O <=> UDP-3-O-(3-hydroxytetradecanoyl)-D-glucosamine + Acetate (R04587, EC 3.5.1.108). Catalysed by UDP-3-O-[3-hydroxymyristoyl] N-acetylglucosamine deacetylase: lpxC (P0S91_23765).
UDP-3-O-(3-hydroxytetradecanoyl)-D-glucosamine <=> UDP-2,3-bis(3-hydroxytetradecanoyl)glucosamine. UDP-3-O-(3-hydroxytetradecanoyl)-D-glucosamine + (3R)-3-Hydroxytetradecanoyl-[acyl-carrier protein] <=> UDP-2,3-bis(3-hydroxytetradecanoyl)glucosamine + Acyl-carrier protein (R04550, EC 2.3.1.191). Catalysed by UDP-3-O-[3-hydroxymyristoyl] glucosamine N-acyltransferase: lpxD (P0S91_16470).
UDP-2,3-bis(3-hydroxytetradecanoyl)glucosamine + Lipid X <=> Lipid A disaccharide. UDP-2,3-bis(3-hydroxytetradecanoyl)glucosamine + Lipid X <=> UDP + Lipid A disaccharide (R04606, EC 2.4.1.182). Catalysed by lipid-A-disaccharide synthase: lpxB (P0S91_23780).
alpha-D-Sedoheptulopyranose 7-phosphate <=> 2-epi-5-epi-Valiolone. alpha-D-Sedoheptulopyranose 7-phosphate <=> 2-epi-5-epi-Valiolone + Orthophosphate (R10937, EC 4.2.3.152). Catalysed by 2-epi-5-epi-valiolone synthase: P0S91_09615.
Xylitol <=> D-Xylulose. Xylitol + NAD+ <=> D-Xylulose + NADH + H+ (R01896, EC 1.1.1.14). Catalysed by L-iditol 2-dehydrogenase: P0S91_02885, P0S91_17470.
D-Xylulose <=> D-Xylulose 5-phosphate. ATP + D-Xylulose <=> ADP + D-Xylulose 5-phosphate (R01639, EC 2.7.1.17). Catalysed by xylulokinase: xylB (P0S91_22040).
N-Succinyl-2-L-amino-6-oxoheptanedioate <=> N-Succinyl-LL-2,6-diaminoheptanedioate. N-Succinyl-LL-2,6-diaminoheptanedioate + 2-Oxoglutarate <=> N-Succinyl-2-L-amino-6-oxoheptanedioate + L-Glutamate (R04475, EC 2.6.1.17). Catalysed by acetylornithine/N-succinyldiaminopimelate aminotransferase: P0S91_14900.
L-Homocysteine <=> L-Methionine. 5-Methyltetrahydrofolate + L-Homocysteine <=> Tetrahydrofolate + L-Methionine (R00946, EC 2.1.1.13). Catalysed by 5-methyltetrahydrofolate--homocysteine methyltransferase: metH (P0S91_12555).
(3S)-3-Hydroxyadipyl-CoA <=> 3-Oxoadipyl-CoA. (3S)-3-Hydroxyadipyl-CoA + NAD+ <=> 3-Oxoadipyl-CoA + NADH + H+ (R06941, EC 1.1.1.157). Catalysed by 3-hydroxybutyryl-CoA dehydrogenase: P0S91_25800.
Coproporphyrin III <=> Fe-coproporphyrin III. Fe-coproporphyrin III + 2 H+ <=> Coproporphyrin III + Fe2+ (R11329, EC 4.99.1.9). Catalysed by protoporphyrin/coproporphyrin ferrochelatase: P0S91_01075, hemH.
Oxaloacetate + Propanoyl-CoA <=> 2-Methylcitrate. 2-Methylcitrate + CoA <=> Propanoyl-CoA + Oxaloacetate + H2O (R00931, EC 2.3.3.5). Catalysed by 2-methylcitrate synthase: P0S91_14125.
(Z)-But-2-ene-1,2,3-tricarboxylate <=> (2S,3R)-3-Hydroxybutane-1,2,3-tricarboxylate. (2S,3R)-3-Hydroxybutane-1,2,3-tricarboxylate <=> (Z)-But-2-ene-1,2,3-tricarboxylate + H2O (R04425, EC 4.2.1.99). Catalysed by aconitate hydratase 2 / 2-methylisocitrate dehydratase: acnB.
